A KEGG organism pathway
Organism: Sulfitobacter sp. D7 (Prokaryotes > Bacteria > Alphaproteobacteria > Sulfitobacter)
Genes are placed on KEGG's reference pathway by orthology. The organism may not use every step.

[Reaction sequence 1]
1) Pyruvate + Thiamin diphosphate => 2-(alpha-Hydroxyethyl)thiamine diphosphate. Pyruvate + Thiamin diphosphate <=> 2-(alpha-Hydroxyethyl)thiamine diphosphate + CO2 (R00014, EC 1.2.4.1). Catalysed by pyruvate dehydrogenase E1 component subunit alpha: B5M07_07835; pyruvate dehydrogenase E1 component subunit beta: B5M07_07830; pyruvate dehydrogenase E1 component: B5M07_17280.
2) 2-(alpha-Hydroxyethyl)thiamine diphosphate + Enzyme N6-(lipoyl)lysine <=> [Dihydrolipoyllysine-residue acetyltransferase] S-acetyldihydrolipoyllysine + Thiamin diphosphate (R03270, EC 1.2.4.1). Catalysed by pyruvate dehydrogenase E1 component subunit alpha: B5M07_07835; pyruvate dehydrogenase E1 component subunit beta: B5M07_07830; pyruvate dehydrogenase E1 component: B5M07_17280.
3) [Dihydrolipoyllysine-residue acetyltransferase] S-acetyldihydrolipoyllysine => Acetyl-CoA + Enzyme N6-(dihydrolipoyl)lysine. Acetyl-CoA + Enzyme N6-(dihydrolipoyl)lysine <=> CoA + [Dihydrolipoyllysine-residue acetyltransferase] S-acetyldihydrolipoyllysine (R02569, EC 2.3.1.12). Catalysed by pyruvate dehydrogenase E2 component (dihydrolipoyllysine-residue acetyltransferase): B5M07_07825.
* Alternative to steps 1-3: Pyruvate => Acetyl-CoA. Pyruvate + CoA + NAD+ <=> Acetyl-CoA + CO2 + NADH + H+ (R00209, EC 1.2.1.104). Catalysed by pyruvate dehydrogenase E1 component subunit alpha: B5M07_07835; pyruvate dehydrogenase E1 component subunit beta: B5M07_07830; pyruvate dehydrogenase E1 component: B5M07_17280; dihydrolipoyl dehydrogenase: B5M07_04910, B5M07_07905; pyruvate dehydrogenase E2 component (dihydrolipoyllysine-residue acetyltransferase): B5M07_07825.
4) Enzyme N6-(dihydrolipoyl)lysine <=> Enzyme N6-(lipoyl)lysine. Enzyme N6-(dihydrolipoyl)lysine + NAD+ <=> Enzyme N6-(lipoyl)lysine + NADH + H+ (R07618, EC 1.8.1.4). Catalysed by dihydrolipoyl dehydrogenase: B5M07_04910, B5M07_07905.

[Reaction sequence 2]
1) Octanoyl-[acp] => [Lipoyl-carrier protein E2]-N6-octanoyl-L-lysine. Octanoyl-[acp] + Lipoyl-carrier protein E2 <=> [Lipoyl-carrier protein E2]-N6-octanoyl-L-lysine + Acyl-carrier protein (R12427, EC 2.3.1.181). Catalysed by lipoyl(octanoyl) transferase: B5M07_06655.
2) [Lipoyl-carrier protein E2]-N6-octanoyl-L-lysine => Enzyme N6-(dihydrolipoyl)lysine. [Lipoyl-carrier protein E2]-N6-octanoyl-L-lysine + [Fe-S] cluster scaffold protein carrying a [4Fe-4S]2+ cluster + 2 S-Adenosyl-L-methionine + 2 Reduced [2Fe-2S] ferredoxin + 8 H+ <=> Enzyme N6-(dihydrolipoyl)lysine + [Fe-S] cluster scaffold protein + 2 Hydrogen sulfide + 4 Fe2+ + 2 L-Methionine + 2 5'-Deoxyadenosine + 2 Oxidized [2Fe-2S] ferredoxin (R12423, EC 2.8.1.8). Catalysed by lipoyl synthase: B5M07_09935.
3) From the substrate of step 1: Octanoyl-[acp] => [Glycine cleavage system H]-N6-octanoyl-L-lysine. Octanoyl-[acp] + Glycine cleavage system H <=> [Glycine cleavage system H]-N6-octanoyl-L-lysine + Acyl-carrier protein (R12428, EC 2.3.1.181). Catalysed by lipoyl(octanoyl) transferase: B5M07_06655.
4) [Glycine cleavage system H]-N6-octanoyl-L-lysine => Dihydrolipoylprotein. [Glycine cleavage system H]-N6-octanoyl-L-lysine + [Fe-S] cluster scaffold protein carrying a [4Fe-4S]2+ cluster + 2 S-Adenosyl-L-methionine + 2 Reduced [2Fe-2S] ferredoxin + 8 H+ <=> Dihydrolipoylprotein + [Fe-S] cluster scaffold protein + 2 Hydrogen sulfide + 4 Fe2+ + 2 L-Methionine + 2 5'-Deoxyadenosine + 2 Oxidized [2Fe-2S] ferredoxin (R12424, EC 2.8.1.8). Catalysed by lipoyl synthase: B5M07_09935.

[Reaction sequence 3]
1) Glycine + Lipoylprotein <=> [Protein]-S8-aminomethyldihydrolipoyllysine + CO2 (R03425, EC 1.4.4.2). Catalysed by glycine cleavage system P protein (glycine dehydrogenase): B5M07_02995.
2) [Protein]-S8-aminomethyldihydrolipoyllysine + Tetrahydrofolate <=> Dihydrolipoylprotein + 5,10-Methylenetetrahydrofolate + Ammonia (R04125, EC 2.1.2.10). Catalysed by glycine cleavage system T protein (aminomethyltransferase): gcvT (B5M07_02985).
3) Dihydrolipoylprotein <=> Lipoylprotein. Dihydrolipoylprotein + NAD+ <=> Lipoylprotein + NADH + H+ (R03815, EC 1.8.1.4). Catalysed by dihydrolipoyl dehydrogenase: B5M07_04910, B5M07_07905.
4) From the substrate of step 2: Glycine + Tetrahydrofolate => Ammonia + 5,10-Methylenetetrahydrofolate. Glycine + Tetrahydrofolate + NAD+ <=> 5,10-Methylenetetrahydrofolate + Ammonia + CO2 + NADH + H+ (R01221, EC 1.4.1.27). Catalysed by glycine cleavage system P protein (glycine dehydrogenase): B5M07_02995; dihydrolipoyl dehydrogenase: B5M07_04910, B5M07_07905; glycine cleavage system T protein (aminomethyltransferase): gcvT; glycine cleavage system H protein: B5M07_02990.

[Further reactions]
* 2-Oxoglutarate + Thiamin diphosphate => 3-Carboxy-1-hydroxypropyl-ThPP. 2-Oxoglutarate + Thiamin diphosphate <=> 3-Carboxy-1-hydroxypropyl-ThPP + CO2 (R00621, EC 1.2.4.2). Catalysed by 2-oxoglutarate dehydrogenase E1 component: B5M07_04935.
* 3-Carboxy-1-hydroxypropyl-ThPP + Enzyme N6-(lipoyl)lysine <=> [Dihydrolipoyllysine-residue succinyltransferase] S-succinyldihydrolipoyllysine + Thiamin diphosphate (R03316, EC 1.2.4.2). Catalysed by 2-oxoglutarate dehydrogenase E1 component: B5M07_04935.
* Links Thiamin diphosphate + 3-Methyl-2-oxobutanoic acid and 2-Methyl-1-hydroxypropyl-ThPP. 3-Methyl-2-oxobutanoic acid + Thiamin diphosphate <=> 2-Methyl-1-hydroxypropyl-ThPP + CO2 (R07599, EC 1.2.4.4). Catalysed by 2-oxoisovalerate dehydrogenase E1 component: B5M07_13335.
* Links 2-Methyl-1-hydroxypropyl-ThPP + Enzyme N6-(lipoyl)lysine and Thiamin diphosphate + [Dihydrolipoyllysine-residue (2-methylpropanoyl)transferase] S-(2-methylpropanoyl)dihydrolipoyllysine. 2-Methyl-1-hydroxypropyl-ThPP + Enzyme N6-(lipoyl)lysine <=> [Dihydrolipoyllysine-residue (2-methylpropanoyl)transferase] S-(2-methylpropanoyl)dihydrolipoyllysine + Thiamin diphosphate (R07600, EC 1.2.4.4). Catalysed by 2-oxoisovalerate dehydrogenase E1 component: B5M07_13335.
* Links Thiamin diphosphate + 4-Methyl-2-oxopentanoate and 3-Methyl-1-hydroxybutyl-ThPP. 4-Methyl-2-oxopentanoate + Thiamin diphosphate <=> 3-Methyl-1-hydroxybutyl-ThPP + CO2 (R07601, EC 1.2.4.4). Catalysed by 2-oxoisovalerate dehydrogenase E1 component: B5M07_13335.
* Links 3-Methyl-1-hydroxybutyl-ThPP + Enzyme N6-(lipoyl)lysine and Thiamin diphosphate + [Dihydrolipoyllysine-residue (2-methylpropanoyl)transferase] S-(3-methylbutanoyl)dihydrolipoyllysine. 3-Methyl-1-hydroxybutyl-ThPP + Enzyme N6-(lipoyl)lysine <=> [Dihydrolipoyllysine-residue (2-methylpropanoyl)transferase] S-(3-methylbutanoyl)dihydrolipoyllysine + Thiamin diphosphate (R07602, EC 1.2.4.4). Catalysed by 2-oxoisovalerate dehydrogenase E1 component: B5M07_13335.
* Links Thiamin diphosphate + (S)-3-Methyl-2-oxopentanoic acid and 2-Methyl-1-hydroxybutyl-ThPP. (S)-3-Methyl-2-oxopentanoic acid + Thiamin diphosphate <=> 2-Methyl-1-hydroxybutyl-ThPP + CO2 (R07603, EC 1.2.4.4). Catalysed by 2-oxoisovalerate dehydrogenase E1 component: B5M07_13335.
* Links 2-Methyl-1-hydroxybutyl-ThPP + Enzyme N6-(lipoyl)lysine and Thiamin diphosphate + [Dihydrolipoyllysine-residue (2-methylpropanoyl)transferase] S-(2-methylbutanoyl)dihydrolipoyllysine. 2-Methyl-1-hydroxybutyl-ThPP + Enzyme N6-(lipoyl)lysine <=> [Dihydrolipoyllysine-residue (2-methylpropanoyl)transferase] S-(2-methylbutanoyl)dihydrolipoyllysine + Thiamin diphosphate (R07604, EC 1.2.4.4). Catalysed by 2-oxoisovalerate dehydrogenase E1 component: B5M07_13335.
* [Dihydrolipoyllysine-residue succinyltransferase] S-glutaryldihydrolipoyllysine => Enzyme N6-(dihydrolipoyl)lysine + Glutaryl-CoA. Glutaryl-CoA + Enzyme N6-(dihydrolipoyl)lysine <=> CoA + [Dihydrolipoyllysine-residue succinyltransferase] S-glutaryldihydrolipoyllysine (R02571, EC 2.3.1.61). Catalysed by 2-oxoglutarate dehydrogenase E2 component (dihydrolipoamide succinyltransferase): B5M07_04930.
* [Dihydrolipoyllysine-residue succinyltransferase] S-succinyldihydrolipoyllysine => Succinyl-CoA + Enzyme N6-(dihydrolipoyl)lysine. Succinyl-CoA + Enzyme N6-(dihydrolipoyl)lysine <=> CoA + [Dihydrolipoyllysine-residue succinyltransferase] S-succinyldihydrolipoyllysine (R02570, EC 2.3.1.61). Catalysed by 2-oxoglutarate dehydrogenase E2 component (dihydrolipoamide succinyltransferase): B5M07_04930.

The pathway described above: Lipoic acid metabolism - Sulfitobacter sp. D7
KEGG pathway suld00785
Class: Metabolism > Metabolism of cofactors and vitamins

[Modules complete in this genome]
* Glycine cleavage system (M00621)
* Pyruvate oxidation, pyruvate => acetyl-CoA (M00307)
* Lipoic acid biosynthesis, plants and bacteria, octanoyl-ACP => dihydrolipoyl-E2/H (M00881)
